1719.86 (emmamglass/PATHGENN), a genome-scale metabolic model of Corynebacterium pseudotuberculosis: subsystems with one or two reactions
The model file names no subsystems; reactions are grouped by the subsystem or pathway that their identifiers have in BiGG, VMH, KEGG or MetaCyc, so a group may be only a fragment of its pathway.
The model names genes by KEGG entries, such as cpl:Cp3995_0854. These are probably homologs, not this organism's own genes.

1. Udp-N-Acetyl-D-Glucosamine:Undecaprenyl-Phosphate N-Acetyl-D-Glucosamine Phosphotransferase, EC 2.7.8.33
   UDP-N-acetylglucosamine + Undecaprenylphosphate <=> UMP + Undecaprenyl diphospho N-acetyl-glucosamine  (cytosol)
   Genes: cpl:Cp3995_0854
Subsystem: enterobacterial common antigen biosynthesis

1. ATP:molybdopterin adenylyltransferase, EC 2.7.7.75
   Molybdopterin + ATP <=> 5'-O-{[({[(5aR,8R,9aR)-2-amino-4-oxo-6-sulfanyl-7-sulfido-3,5,5a,8,9a,10-hexahydro-4H-pyrano[3,2-g]pteridin-8-yl]methoxy}phosphinato)oxy]phosphinato}adenosine + PPi  (cytosol)
   Genes: mhd:Marky_0063 or rpne:NCTC8284_03738
2. Adenylyl-Molybdopterin:Molybdate Molybdate Transferase (Amp-Forming), EC 2.10.1.1
   Molybdate + 5'-O-{[({[(5aR,8R,9aR)-2-amino-4-oxo-6-sulfanyl-7-sulfido-3,5,5a,8,9a,10-hexahydro-4H-pyrano[3,2-g]pteridin-8-yl]methoxy}phosphinato)oxy]phosphinato}adenosine + H+ <=> Mo-molybdopterin + H2O + AMP  (cytosol)
   Genes: aai:AARI_04680 or iva:Isova_2221 or lxl:KDY119_02433 or cpl:Cp3995_0680
Subsystem: molybdenum cofactor biosynthesis

1. ALAR, EC 5.1.1.1
   L-Alanine <=> D-Alanine  (cytosol)
   Genes: rrs:RoseRS_2559 or cpl:Cp3995_0417 or caz:CARG_08065
2. ALAALAr, EC 6.3.2.4
   2 D-Alanine + ATP => Ala-Ala + ADP + Phosphate + H+  (cytosol)
   Genes: cpl:Cp3995_0929
Subsystem: D-Alanine metabolism

1. 2-Oxoglutarate dehydrogenase complex, EC 1.2.1.M9, 1.2.4.2, 1.8.1.4
   NAD + CoA + 2-Oxoglutarate <=> Succinyl-CoA + NADH + CO2  (cytosol)
   Genes: cdi:DIP1002 or ehr:EHR_12850 or cpl:Cp3995_0242 or cpse:CPTA_02022 or lil:LA_2115 or dru:Desru_3401
Subsystem: superpathway of cytosolic glycolysis (plants), pyruvate dehydrogenase and TCA cycle

1. rxn07573, EC 1.1.1.-
   3-Oxostearoyl-CoA + NADPH + H+ <=> 3-Hydroxystearoyl-CoA + NADP  (cytosol)
   Genes: mag:amb0134 or pbv:AR543_00465 or dwd:DSCW_59070
Subsystem: Biosynthesis of unsaturated fatty acids

1. Alcohol:Nad+ Oxidoreductase, EC 1.1.1.1
   (2-Naphthyl)methanol + NAD <=> 2-Naphthaldehyde + NADH + H+  (cytosol)
   Genes: nzo:SAMEA4504057_0298 or cpl:Cp3995_1944
2. 1-Hydroxymethylnaphthalene:Nad+ Oxidoreductase, EC 1.1.1.1
   1-Naphthalenemethanol + NAD <=> 1-Naphthaldehyde + NADH + H+  (cytosol)
   Genes: nzo:SAMEA4504057_0298 or cpl:Cp3995_1944
Subsystem: Naphthalene degradation

1. FMN reductase, EC 1.5.1.-, 1.5.1.29, 1.5.1.38
   FMN + NADPH + H+ <=> FMNH2 + NADP  (cytosol)
   Genes: lmu:LBLM1_02545 or cdz:CD31A_0259 or cpl:Cp3995_1268 or cpse:CPTA_01730 or cpl:Cp3995_0072
2. FMNH2:NAD+ oxidoreductase, EC 1.5.1.-, 1.5.1.29, 1.5.1.39
   NAD + FMNH2 <=> NADH + FMN + H+  (cytosol)
   Genes: ljf:FI9785_1677 or cpl:Cp3995_0072
Subsystem: Butirosin and neomycin biosynthesis

1. Carbonic acid hydro-lyase, EC 4.2.1.1
   H+ + H2CO3 <=> H2O + CO2  (cytosol)
   Genes: cpl:Cp3995_0590 or acta:C1701_21735 or cpl:Cp3995_1816
Subsystem: cyanate degradation

1. S-Adenosyl-L-Methionine:Caffeoyl-Coa 3-O-Methyltransferase, EC 2.1.1.104
   5-Hydroxyferuloyl-CoA + S-Adenosyl-L-methionine <=> Sinapoyl-CoA + S-Adenosyl-homocysteine + H+  (cytosol)
   Genes: mhd:Marky_1547
2. Beta-D-Glucosyl-2-Coumarinate Glucohydrolase, EC 3.2.1.21
   beta-D-Glucosyl-2-coumarinate + H2O <=> beta-D-Glucose + 2-Coumarinate  (cytosol)
   Genes: mfol:DXT68_14260
Subsystem: Phenylpropanoid biosynthesis

1. O3-Acetyl-L-serine acetate-lyase (adding hydrogen sulfide), EC 2.5.1.47
   O-Acetyl-L-serine + Selenide <=> Selenocysteine + Acetate  (cytosol)
   Genes: cpl:Cp3995_1747
Subsystem: superpathway of seleno-compound metabolism

1. 1D-myo-Inositol 1-phosphate phosphohydrolase, EC 3.1.3.25
   Inositol 1-phosphate + H2O => L-Inositol + Phosphate  (cytosol)
   Genes: cpg:CP316_06255 or cpse:CPTA_01782 or cpl:Cp3995_1391
2. 1D-myo-Inositol 4-phosphate phosphohydrolase, EC 3.1.3.25
   Inositol 4-phosphate + H2O => Phosphate + L-Inositol  (cytosol)
   Genes: cpg:CP316_06255 or cpse:CPTA_01782 or cpl:Cp3995_1391
Subsystem: Inositol phosphate metabolism

1. acetyl-CoA:demethylphosphinothricin N-acetyltransferase, EC 2.3.1.-, 2.3.1.183
   Demethylphosphinothricin + Acetyl-CoA <=> CoA + H+ + N-Adpt  (cytosol)
   Genes: sge:DWG14_04848
2. N-acetyldemethylphosphinothricin:L-alanine:L-alanine ligase(AMP-forming)
   N-Adpt + H2O + 3 ATP + 2 L-Alanine <=> N-Acetyldemethylphosphinothricin tripeptide + 3 PPi + 3 AMP + 6 H+  (cytosol)
   Genes: ag:CAJ14039
Subsystem: Phosphonate and phosphinate metabolism

1. Phosphoenolpyruvate:glycerone phosphotransferase, EC 2.7.1.121
   Phosphoenolpyruvate + Glycerone => Pyruvate + Glycerone-phosphate  (cytosol)
   Genes: rjg:CCGE525_31900 or cpl:Cp3995_1084 or cpl:Cp3995_1082 or cpeg:CPELA_10950 or cpl:Cp3995_1083
Subsystem: glycerol degradation V

1. Pyruvate Dehydrogenase, EC 1.2.1.-, 1.2.1.M10, 1.2.4.1
   NAD + CoA + Pyruvate <=> NADH + CO2 + Acetyl-CoA  (cytosol)
   Genes: ehr:EHR_12850 or cpl:Cp3995_0242 or cpl:Cp3995_1539 or lil:LA_2115 or dru:Desru_3401
Subsystem: pyruvate fermentation to acetate and lactate I

1. (R)-Prunasin beta-D-glucohydrolase, EC 3.2.1.118
   H2O + (R)-Prunasin <=> Mandelonitrile + ALPHA-D-GLUCOSE  (cytosol)
   Genes: mfol:DXT68_14260
2. amygdalin beta-glucosidase, EC 3.2.1.117
   (R)-Prunasin + ALPHA-D-GLUCOSE <=> (R)-Amygdalin + H2O  (cytosol)
   Genes: mfol:DXT68_14260
Subsystem: Cyanoamino acid metabolism

1. R09854
   Isobutyryl-CoA + N-desmethyl-4,5-desepoxy-maytansinol <=> N-demethyl--4,5-desepoxy-ansamitocin P-3 + CoA  (cytosol)
   Genes: apre:CNX65_16235
2. 1-deoxy-1-imino-D-erythrose 4-phosphate synthase, EC 2.2.1.1
   Aminofructose 6-phosphate + ribose-5-phosphate <=> Iminoerythrose 4-phosphate + Sedoheptulose7-phosphate  (cytosol)
   Genes: cpk:CP1002_07605
Subsystem: Biosynthesis of ansamycins

1. Acetyl-Coa:Phosphate Acetyltransferase, EC 2.3.1.8
   Phosphate + Acetyl-CoA <=> Acetylphosphate + CoA  (cytosol)
   Genes: cpl:Cp3995_1884
2. Acetate Kinase (Ec:2.7.2.1), EC 2.7.2.15
   ATP + Acetate <=> ADP + Acetylphosphate  (cytosol)
   Genes: cpl:Cp3995_1883
Subsystem: Taurine and hypotaurine metabolism

1. rxn07486, EC 2.7.1.69
   L-Ascorbate + Protein N-pros-phosphohistidine <=> L-Ascorbate 6-phosphate + Protein histidine  (cytosol)
   Genes: cpse:CPTA_00609 or cpse:CPTA_00608 or cpl:Cp3995_0085
Subsystem: Ascorbate and aldarate metabolism

1. octanoyl-[acp]:protein N6-octanoyltransferase, EC 2.3.1.181
   Apoprotein + Octanoyl-ACP <=> ACP + Protein N6-(octanoyl)lysine + H+  (cytosol)
   Genes: cpl:Cp3995_1480
Subsystem: Lipoic acid metabolism

1. Transketolase, Putative, EC 2.2.1.1
   D-fructose-6-phosphate + Glyceraldehyde3-phosphate <=> D-Xylulose5-phosphate + D-Erythrose4-phosphate  (cytosol)
   Genes: cpk:CP1002_07605
2. Sedoheptulose 1,7-Bisphosphate D-Glyceraldehyde-3-Phosphate-Lyase, EC 4.1.2.-, 4.1.2.13
   Glycerone-phosphate + D-Erythrose4-phosphate <=> Sedoheptulose 1,7-bisphosphate  (cytosol)
   Genes: cpl:Cp3995_1911
Subsystem: Carbon fixation in photosynthetic organisms

1. Atech2, EC 4.2.1.119, 4.2.1.17, 4.2.1.55
   3-Hydroxybutanoyl-CoA <=> H2O + Crotonyl-CoA  (cytosol)
   Genes: dex:HWD60_13890 or cpl:Cp3995_0621 or cpse:CPTA_01241 or cpk:CP1002_09665
Subsystem: unsaturated, even numbered fatty acid beta-oxidation

1. GDPmannose:dolichyl-phosphate O-beta-D-mannosyltransferase, EC 2.4.1.83
   H+ + GDP-mannose + Dolichyl phosphate <=> Dolichyl phosphate D-mannose + GDP  (cytosol)
   Genes: sat:SYN_02391 or dew:DGWBC_0974 or cpl:Cp3995_1039
Subsystem: N-Glycan biosynthesis

1. Sulfatide sulfohydrolase, EC 3.1.6.1, 3.1.6.8
   Sulfatide + H2O <=> Sulfate + H+ + Cerebroside  (cytosol)
   Genes: vir:X953_15095
2. Acylneuraminyl hydrolase, EC 3.2.1.18
   Cerebroside + 5-acetamido-3,5-dideoxy-D-glycero-beta-D-galacto-non-2-ulopyranosonate <=> GM4 + H2O  (cytosol)
   Genes: cpl:Cp3995_0391
Subsystem: Sphingolipid metabolism

1. Penicillin amidohydrolase, EC 3.5.1.11
   Penam + H2O <=> 6-Aminopenicillanate + Carboxylic acid  (cytosol)
   Genes: psuu:Psuf_084930
Subsystem: Penicillin and cephalosporin biosynthesis

1. Estrone 3-sulfate sulfohydrolase, EC 3.1.6.1, 3.1.6.2
   Estrone 3-sulfate + H2O => Estrone + Sulfate + H+  (cytosol)
   Genes: vir:X953_15095
Subsystem: Steroid hormone biosynthesis

1. L-Idonate:NADP oxidoreductase, EC 1.1.1.128, 1.1.1.264
   L-Idonate + NADP <=> 5-Dehydrogluconate + NADPH + H+  (cytosol)
   Genes: cpl:Cp3995_0141
Subsystem: L-idonate degradation

1. Glu-Trna(Gln):L-Glutamine Amido-Ligase(Adp-Forming), EC 6.3.5.7
   Glu-tRNA(Gln) + H2O + ATP + L-Glutamine <=> Gln-tRNA(Gln) + ADP + Phosphate + L-Glutamate + H+  (cytosol)
   Genes: cpl:Cp3995_0894 or cpl:Cp3995_0885 or cpl:Cp3995_0884
2. Asp-tRNA(Asn):L-glutamine amido-ligase (ADP-forming), EC 6.3.5.6
   Asn-tRNA(Asn) + ADP + Phosphate + L-Glutamate + 2 H+ <=> Asp-tRNA(Asn) + H2O + ATP + L-Glutamine  (cytosol)
   Genes: cpl:Cp3995_0894 or cpl:Cp3995_0885 or cpl:Cp3995_0884
Subsystem: Aminoacyl-tRNA biosynthesis

1. Acrylamidase, EC 3.5.1.4
   Acrylamide + H2O => Acrylate + NH3  (cytosol)
   Genes: cmd:B841_12100 or lagg:B0E33_10030
Subsystem: Styrene degradation

1. 3-hydroxy-5-methylhex-4-enoyl-CoA hydro-lyase, EC 4.2.1.-, 4.2.1.17
   (2E)-5-Methylhexa-2,4-dienoyl-CoA + H2O <=> 3-Hydroxy-5-methylhex-4-enoyl-CoA  (cytosol)
   Genes: cpl:Cp3995_0621 or cpse:CPTA_01241 or cpk:CP1002_09665
Subsystem: Geraniol degradation

1. R09354
   Plicamycin => 4'-keto-mithramycin + 2 H+  (cytosol)
   Genes: ag:CAK50787
Subsystem: Biosynthesis of type II polyketide products

1. R07385, EC 3.1.4.4
   Plasmenylethanolamine + H2O <=> 2-Acyl-1-(1-alkenyl)-sn-glycero-3-phosphate + H+ + Aminoethanol  (cytosol)
   Genes: aza:AZKH_2641
Subsystem: Ether lipid metabolism

1. Propanoyl-Coa:Nadp+ 2-Oxidoreductase, Nucleus, EC 1.3.1.-, 1.3.1.84
   NADP + Propionyl-CoA <=> NADPH + H+ + Acrylyl-CoA  (cytosol)
   Genes: cpl:Cp3995_1675
Subsystem: Carbon fixation pathways in prokaryotes

1. Glutathione: 15-HPETE oxidoreductase, EC 1.11.1.9
   15(S)-HPETE + 2 GSH => Oxidized glutathione + 15(S)-HETE + H2O  (cytosol)
   Genes: cpl:Cp3995_1779 or pta:HPL003_05025
2. Glutathione: 5-HPETE oxidoreductase, EC 1.11.1.9
   5(S)-HPETE + 2 GSH => 5-HETE + H2O + Oxidized glutathione  (cytosol)
   Genes: cpl:Cp3995_1779 or pta:HPL003_05025
Subsystem: Arachidonic acid metabolism

1. Androsta-1,4-Diene-3,17-Dione,Nadh:Oxygen Oxidoreductase (9Alpha-Hydroxylating), EC 1.14.13.142
   1,4-Androstadiene-3,17-dione + NADH + O2 + H+ => 9alpha-Hydroxyandrosta-1,4-diene-3,17-dione + H2O + NAD  (cytosol)
   Genes: pset:THL1_4407
Subsystem: Steroid degradation

1. (S)-2-Hydroxy-2-Methyl-3-Oxobutanoate Carboxy-Lyase, EC 4.1.1.5
   H+ + (2S)-2-hydroxy-2-methyl-3-oxobutanoate => (-)-acetoin + CO2  (cytosol)
   Genes: cpp:CpP54B96_0798
Subsystem: Butanoate metabolism

1. Chloroacetic acid halidohydrolase, EC 3.8.1.2, 3.8.1.3
   Chloroacetic acid + H2O <=> H+ + Cl- + Glycolate  (cytosol)
   Genes: sna:Snas_4334
Subsystem: Chlorocyclohexane and chlorobenzene degradation

1. N-Acetyl-D-galactosaminyl-(N-acetylneuraminyl)-D-galactosyl-D- glucosylceramide N-acetylhexosaminohydrolase, EC 3.2.1.52
   GM2 + H2O <=> N-Acetyl-beta-D-galactosamine + GM3  (cytosol)
   Genes: efa:EF0114
Subsystem: Glycosphingolipid biosynthesis - ganglio series

1. Udp-N-Acetyl-D-Mannosamine:N-Acetyl-Beta-D-Glucosaminyldiphosphoundecaprenol Beta-1,4-N-Acetylmannosaminyltransferase, EC 2.4.1.187
   UDP-N-acetyl-D-mannosamine + Undecaprenyl diphospho N-acetyl-glucosamine => N-Acetyl-beta-D-mannosaminyl-1,4-N-acetyl-D- glucosaminyldiphosphoundecaprenol + UDP  (cytosol)
Subsystem: poly(ribitol phosphate) wall teichoic acid biosynthesis I (B. subtilis)

1. Farnesyl Diphosphate:Isopentenyl Diphosphate Farnesyl Cistransferase, EC 2.5.1.-
   Isopentenyldiphosphate + Farnesyldiphosphate => trans,trans,cis-Geranylgeranyl diphosphate + PPi + H+  (cytosol)
Subsystem: rubber biosynthesis

1. RXN-9458.ce
   2 Fe2+ [extracellular] => 2 Fe2+ [cytosol]
Subsystem: iron reduction and absorption

1. L-Aspartate-4-Semialdehyde Hydro-Lyase (Adding Pyruvate And Cyclizing), EC 4.2.1.52
   Pyruvate + L-Aspartate4-semialdehyde => Dihydrodipicolinate + 2 H2O + H+  (cytosol)
Subsystem: L-lysine biosynthesis I

1. 4-hydroxybenzaldehyde:NAD+ oxidoreductase, EC 1.2.1.28, 1.2.1.64
   p-Hydroxybenzaldehyde + H2O + NAD => 4-Hydroxybenzoate + NADH + 2 H+  (cytosol)
Subsystem: Toluene degradation

1. Trans Hexadecenoyl-[Acp] Reductase, EC 1.3.1.9
   NADH + H+ + (2E)-Hexadecenoyl-[acp] => NAD + Palmitoyl-ACP  (cytosol)
Subsystem: superpathway of fatty acid biosynthesis II (plant)

1. Ferredoxin-Nitrite Reductase, EC 1.7.7.1
   6 Oxidized-ferredoxins + 2 H2O + NH3 => 6 Reduced-ferredoxins + 7 H+ + Nitrite  (cytosol)
Subsystem: nitrate reduction II (assimilatory)

1. RXN-8871, EC 3.5.1.-
   H2O + 4-Coumarate => Acetate + p-Hydroxybenzaldehyde  (cytosol)
Subsystem: vanillin biosynthesis I